Purine metabolism in Klebsiella aerogenes KCTC 2190
Subsystem of Enterobacter_aerogenes_KCTC_2190_SEED_model (auz107/DS_Lab), a genome-scale metabolic model of Klebsiella aerogenes KCTC 2190. It holds 68 reactions and 50 genes.
The model file names no subsystems; reactions are grouped by the subsystem or pathway that their identifiers have in BiGG, VMH, KEGG or MetaCyc, so a group may be only a fragment of its pathway.

- ATP + trdrd → trdox + H2O + dATP in the cytosol_0. Ribonucleotide reductase: ATP (EC 1.17.4.2), encoded by kb|g.55.peg.1437.
- ATP + dADP ⇌ dATP + ADP in the cytosol_0. ATP:nucleoside-diphosphate phosphatransferase (EC 2.7.4.6), encoded by kb|g.55.peg.970.
- H+ + ATP + Sulfate ⇌ APS + PPi in the cytosol_0. ATP:sulfate adenylyltransferase (EC 2.7.7.4), encoded by kb|g.55.peg.3267 or kb|g.55.peg.3430.
- ATP + APS ⇌ 3-phosphoadenylylsulfate + ADP in the cytosol_0. ATP:adenylylsulfate 3'-phosphotransferase (EC 2.7.1.25), encoded by kb|g.55.peg.3001.
- ATP + GTP ⇌ AMP + Guanosine 5'-triphosphate,3'-diphosphate in the cytosol_0. ATP:GTP 3'-pyrophosphotransferase (EC 2.7.6.5), encoded by kb|g.55.peg.381 or kb|g.55.peg.3540.
- H2O + Guanosine 5'-triphosphate,3'-diphosphate → H+ + Guanosine 3',5'-bis(diphosphate) + Phosphate in the cytosol_0. Guanosine 3'-diphosphate 5'-triphosphate 5'-phosphohydrolase (EC 3.6.1.40), encoded by kb|g.55.peg.909.
- Guanosine 3',5'-bis(diphosphate) + H2O → PPi + GDP in the cytosol_0. Guanosine-3',5'-bis(diphosphate) 3'-pyrophosphohydrolase (EC 3.1.7.2), encoded by kb|g.55.peg.381.
- trdrd + ADP → trdox + H2O + dADP in the cytosol_0. Ribonucleotide reductase: ADP (EC 1.17.4.1), encoded by kb|g.55.peg.4001 or kb|g.55.peg.4055 or (kb|g.55.peg.1019 and kb|g.55.peg.1798 and kb|g.55.peg.1230).
- dAMP + ATP ⇌ dADP + ADP in the cytosol_0. ATP:AMP phosphotransferase (EC 2.7.4.3), encoded by kb|g.55.peg.1709.
- dAMP + H2O → Deoxyadenosine + H+ + Phosphate in the cytosol_0. 2'-Deoxyadenosine 5'-monophosphate phosphohydrolase (EC 3.1.3.5), encoded by kb|g.55.peg.1061 or kb|g.55.peg.1191.
- Deoxyadenosine + H+ + H2O → NH3 + Deoxyinosine in the cytosol_0. Deoxyadenosine aminohydrolase (EC 3.5.4.4), encoded by kb|g.55.peg.2945.
- H+ + Deoxyinosine + Phosphate ⇌ HYXN + deoxyribose-1-phosphate in the cytosol_0. Deoxyinosine:orthophosphate ribosyltransferase (EC 2.4.2.4), encoded by kb|g.55.peg.1806.
- HYXN + PRPP → IMP + PPi in the cytosol_0. IMP:pyrophosphate phosphoribosyltransferase (EC 2.4.2.8), encoded by kb|g.55.peg.1504.
- Inosine + ATP ⇌ IMP + ADP in the cytosol_0. ATP:inosine 5'-phosphotransferase (EC 2.7.1.73), encoded by kb|g.55.peg.1042.
- IMP + H2O ⇌ FAICAR in the cytosol_0. IMP 1,2-hydrolase (decyclizing) (EC 3.5.4.10), encoded by kb|g.55.peg.295 and kb|g.55.peg.295.
- 10-Formyltetrahydrofolate + AICAR ⇌ Tetrahydrofolate + FAICAR in the cytosol_0. 10-Formyltetrahydrofolate:5'-phosphoribosyl-5-amino-4- (EC 2.1.2.3), encoded by kb|g.55.peg.295 and kb|g.55.peg.295.
- 10-Formyltetrahydrofolate + GAR ⇌ H+ + Tetrahydrofolate + N-Formyl-GAR in the cytosol_0. 10-Formyltetrahydrofolate:5'-phosphoribosylglycinamide (EC 2.1.2.2), encoded by kb|g.55.peg.466.
- ATP + H2O + L-Glutamine + N-Formyl-GAR → H+ + 5'-Phosphoribosylformylglycinamidine + Phosphate + L-Glutamate + ADP in the cytosol_0. 5'-Phosphoribosylformylglycinamide:L-glutamine amido-ligase (EC 6.3.5.3), encoded by unknown gene and kb|g.55.peg.601 and kb|g.55.peg.601.
- ATP + 5'-Phosphoribosylformylglycinamidine ⇌ H+ + Phosphate + ADP + AIR in the cytosol_0. 2-(Formamido)-N1-(5-phosphoribosyl)acetamidine cyclo-ligase (EC 6.3.3.1), encoded by kb|g.55.peg.457.
- IMP + H2O + NAD ⇌ H+ + XMP + NADH in the cytosol_0. IMP:NAD+ oxidoreductase (EC 1.1.1.205), encoded by kb|g.55.peg.248.
- ATP + XMP + H2O + L-Glutamine → H+ + AMP + GMP + PPi + L-Glutamate in the cytosol_0. Xanthosine-5'-phosphate:L-glutamine amido-ligase (AMP-forming) (EC 6.3.5.2), encoded by kb|g.55.peg.160.
- ATP + GMP ⇌ ADP + GDP in the cytosol_0. ATP:(d)GMP phosphotransferase (EC 2.7.4.8), encoded by kb|g.55.peg.76.
- 2 H+ + GMP + NADPH → NADP + IMP + NH3 in the cytosol_0. NADH:guanosine-5'-phosphate oxidoreductase(deaminating) (EC 1.7.1.7), encoded by kb|g.55.peg.1823.
- IMP + L-Aspartate + GTP → 2 H+ + Phosphate + Adenylosuccinate + GDP in the cytosol_0. IMP:L-aspartate ligase (GDP-forming) (EC 6.3.4.4), encoded by kb|g.55.peg.808.
- Adenylosuccinate ⇌ AMP + Fumarate in the cytosol_0. N6-(1,2-Dicarboxyethyl)AMP AMP-lyase (EC 4.3.2.2), encoded by kb|g.55.peg.2994.
- SAICAR ⇌ AICAR + Fumarate in the cytosol_0. 1-(5'-Phosphoribosyl)-5-amino-4-(N-succinocarboxamide)-imidazole (EC 4.3.2.2), encoded by kb|g.55.peg.2994.
- IMP + H2O → Inosine + H+ + Phosphate in the cytosol_0. Inosine 5'-monophosphate phosphohydrolase (EC 3.1.3.5), encoded by kb|g.55.peg.1061 or kb|g.55.peg.1191.
- Inosine + H+ + Phosphate ⇌ Ribose 1-phosphate + HYXN in the cytosol_0. inosine:orthophosphate ribosyltransferase (EC 2.4.2.15), encoded by kb|g.55.peg.1806.
- HYXN + H2O + NAD ⇌ H+ + XAN + NADH in the cytosol_0. Xanthine:NAD+ oxidoreductase (EC 1.1.1.204), encoded by kb|g.55.peg.2067 or kb|g.55.peg.2242.
- H+ + Xanthosine + Phosphate ⇌ Ribose 1-phosphate + XAN in the cytosol_0. Xanthosine:orthophosphate ribosyltransferase (EC 2.4.2.1), encoded by kb|g.55.peg.1806.
- XAN + H2O + NAD → H+ + Urate + NADH in the cytosol_0. xanthine:NAD+ oxidoreductase (EC 1.1.1.204), encoded by unknown gene and kb|g.55.peg.2067 and kb|g.55.peg.2242.
- XAN + PRPP → XMP + PPi in the cytosol_0. XMP:pyrophosphate phosphoribosyltransferase (EC 2.4.2.22), encoded by kb|g.55.peg.1504 or kb|g.55.peg.1791.
- H2O + XMP → H+ + Xanthosine + Phosphate in the cytosol_0. Xanthosine 5'-phosphate phosphohydrolase (EC 3.1.3.5), encoded by kb|g.55.peg.1061 or kb|g.55.peg.1191.
- H+ + Adenosine + Phosphate ⇌ Ribose 1-phosphate + Adenine in the cytosol_0. Adenosine:orthophosphate ribosyltransferase (EC 2.4.2.1), encoded by kb|g.55.peg.1806.
- H+ + Adenine + H2O → HYXN + NH3 in the cytosol_0. Adenine aminohydrolase (EC 3.5.4.2), encoded by kb|g.55.peg.4837.
- AMP + H2O ⇌ Adenine + ribose-5-phosphate in the cytosol_0. AMP phosphoribohydrolase (EC 3.2.2.4), encoded by kb|g.55.peg.3339.
- Adenine + PRPP → AMP + PPi in the cytosol_0. AMP:pyrophosphate phosphoribosyltransferase (EC 2.4.2.7), encoded by kb|g.55.peg.1703.
- Deoxyadenosine + H+ + Phosphate ⇌ Adenine + deoxyribose-1-phosphate in the cytosol_0. Deoxyadenosine:orthophosphate ribosyltransferase (EC 2.4.2.4), encoded by kb|g.55.peg.1806.
- H+ + Phosphate + Deoxyguanosine ⇌ Guanine + deoxyribose-1-phosphate in the cytosol_0. Deoxyguanosine:orthophosphate ribosyltransferase (EC 2.4.2.4), encoded by kb|g.55.peg.1806.
- Guanine + PRPP → GMP + PPi in the cytosol_0. GMP:pyrophosphate phosphoribosyltransferase (EC 2.4.2.7), encoded by kb|g.55.peg.1504 or kb|g.55.peg.1791.
- GMP + H2O → H+ + Phosphate + Guanosine in the cytosol_0. Guanosine 5'-monophosphate phosphohydrolase (EC 3.1.3.5), encoded by kb|g.55.peg.1061 or kb|g.55.peg.1191.
- H+ + Phosphate + Guanosine ⇌ Ribose 1-phosphate + Guanine in the cytosol_0. guanosine:orthophosphate ribosyltransferase (EC 2.4.2.15), encoded by kb|g.55.peg.1806.
- Guanine + H+ + H2O → XAN + NH3 in the cytosol_0. Guanine aminohydrolase (EC 3.5.4.3), encoded by kb|g.55.peg.3288 or kb|g.55.peg.3447.
- ATP + Guanosine ⇌ GMP + ADP in the cytosol_0. ATP:inosine 5'-phosphotransferase (EC 2.7.1.73), encoded by kb|g.55.peg.1042.
- H2O + 2',3'-Cyclic AMP → 3'-AMP in the cytosol_0. 2',3'-Cyclic AMP 3'-nucleotidohydrolase (EC 3.1.4.16), encoded by kb|g.55.peg.752.
- 5'-Phosphoribosyl-4-carboxy-5-aminoimidazole + ATP + L-Aspartate → 2 H+ + Phosphate + ADP + SAICAR in the cytosol_0. 1-(5-Phosphoribosyl)-5-amino-4-carboxyimidazole:L-aspartate ligase (EC 6.3.2.6), encoded by kb|g.55.peg.4900.
- H2O + AppppA → 2 ADP in the cytosol_0. P1,P4-Bis(5'-nucleosyl)-tetraphosphate nucleotidebisphosphohydrolase (EC 3.6.1.41), encoded by kb|g.55.peg.1396.
- H2O + ADPribose → AMP + ribose-5-phosphate in the cytosol_0. ADPribose ribophosphohydrolase (EC 3.6.1.13), encoded by kb|g.55.peg.4635 or kb|g.55.peg.67.
- ATP + IDP ⇌ ITP + ADP in the cytosol_0. ATP:nucleoside-diphosphate phosphatransferase (EC 2.7.4.6), encoded by kb|g.55.peg.970.
- H2O + 2',3'-Cyclic GMP → Gp in the cytosol_0. 2',3'-Cyclic GMP 3'-nucleotidohydrolase (EC 3.1.4.16), encoded by kb|g.55.peg.752.
- GTP + trdrd → dGTP + trdox + H2O in the cytosol_0. Ribonucleotide reductase: GTP (EC 1.17.4.2), encoded by kb|g.55.peg.1437.
- dGTP + H2O ⇌ H+ + Deoxyguanosine + Triphosphate in the cytosol_0. dGTP triphosphohydrolase (EC 3.1.5.1), encoded by kb|g.55.peg.1127.
- ATP + dGDP ⇌ dGTP + ADP in the cytosol_0. ATP:nucleoside-diphosphate phosphatransferase (EC 2.7.4.6), encoded by kb|g.55.peg.970.
- H2O + L-Glutamine + PRPP → 5-Phosphoribosylamine + PPi + L-Glutamate in the cytosol_0. 5-Phosphoribosylamine:pyrophosphate phosphoribosyltransferase (EC 2.4.2.14), encoded by kb|g.55.peg.4595.
- ATP + 5-Phosphoribosylamine + Glycine → H+ + GAR + Phosphate + ADP in the cytosol_0. 5-Phospho-D-ribosylamine:glycine ligase (ADP-forming) (EC 6.3.4.13), encoded by kb|g.55.peg.479.
- AMP + ATP ⇌ 2 ADP in the cytosol_0. ATP:AMP phosphotransferase (EC 2.7.4.3), encoded by kb|g.55.peg.1709.
- trdrd + GDP → trdox + H2O + dGDP in the cytosol_0. Ribonucleotide reductase: GDP (EC 1.17.4.1), encoded by kb|g.55.peg.4001 or kb|g.55.peg.4055 or (kb|g.55.peg.1019 and kb|g.55.peg.1798 and kb|g.55.peg.1230).
- dGMP + ATP ⇌ dGDP + ADP in the cytosol_0. ATP:(d)GMP phosphotransferase (EC 2.7.4.8), encoded by kb|g.55.peg.76.
- ATP → cAMP + PPi in the cytosol_0. ATP pyrophosphate-lyase (cyclizing) (EC 4.6.1.1), encoded by kb|g.55.peg.480 or kb|g.55.peg.4345.
- dGMP + H2O → H+ + Phosphate + Deoxyguanosine in the cytosol_0. 2'-Deoxyguanosine 5'-monophosphate phosphohydrolase (EC 3.1.3.5), encoded by kb|g.55.peg.1061 or kb|g.55.peg.1191.
- AMP + H2O → H+ + Adenosine + Phosphate in the cytosol_0. Adenosine 5'-monophosphate phosphohydrolase (EC 3.1.3.5), encoded by kb|g.55.peg.1061 or kb|g.55.peg.1191.
- H+ + H2O + Adenosine → Inosine + NH3 in the cytosol_0. Adenosine aminohydrolase (EC 3.5.4.4), encoded by kb|g.55.peg.2945.
- ATP + GDP ⇌ GTP + ADP in the cytosol_0. ATP:nucleoside-diphosphate phosphatransferase (EC 2.7.4.6), encoded by kb|g.55.peg.970.
- ATP + NH3 + CO2 ⇌ H+ + Carbamoylphosphate + ADP in the cytosol_0. ATP:carbamate phosphotransferase (EC 2.7.2.2), encoded by kb|g.55.peg.1699.
- ATP + H2O → H+ + Phosphate + ADP in the cytosol_0. ATP phosphohydrolase (protein-secreting) (EC 3.6.3.50), encoded by unknown gene.
- H+ + 5-Hydroxy-2-oxo-4-ureido-2,5-dihydro-1H-imidazole-5-carboxylate → CO2 + (R)-Allantoin in the cytosol_0. rxn04457, encoded by unknown gene.
- Allantoin ⇌ (R)-Allantoin in the cytosol_0. (S)(+)-Allantoin racemase (EC 5.1.99.3), encoded by kb|g.55.peg.3554.
- H+ + 5-Hydroxy-2-oxo-4-ureido-2,5-dihydro-1H-imidazole-5-carboxylate → Allantoin + CO2 in the cytosol_0. rxn04456 (EC 4.1.1.-), encoded by unknown gene.

Genes: kb|g.55.peg.457, kb|g.55.peg.1806, kb|g.55.peg.1437, kb|g.55.peg.1042, kb|g.55.peg.2945, kb|g.55.peg.3267, kb|g.55.peg.3430, kb|g.55.peg.295, kb|g.55.peg.1504, kb|g.55.peg.1791, kb|g.55.peg.970, kb|g.55.peg.381, kb|g.55.peg.3540, kb|g.55.peg.4001, kb|g.55.peg.4055, kb|g.55.peg.1019, kb|g.55.peg.1798, kb|g.55.peg.1230, kb|g.55.peg.1709, kb|g.55.peg.1061, kb|g.55.peg.1191, kb|g.55.peg.76, kb|g.55.peg.909, kb|g.55.peg.2994, kb|g.55.peg.752, kb|g.55.peg.4900, kb|g.55.peg.1396, kb|g.55.peg.2067, kb|g.55.peg.2242, kb|g.55.peg.601, kb|g.55.peg.4635, kb|g.55.peg.67, kb|g.55.peg.160, kb|g.55.peg.3554, kb|g.55.peg.4595, kb|g.55.peg.248, kb|g.55.peg.4837, kb|g.55.peg.1823, kb|g.55.peg.3339, kb|g.55.peg.1703, kb|g.55.peg.808, kb|g.55.peg.480, kb|g.55.peg.4345, kb|g.55.peg.3001, kb|g.55.peg.466, kb|g.55.peg.3288, kb|g.55.peg.3447, kb|g.55.peg.1127, kb|g.55.peg.479, kb|g.55.peg.1699